gamma-resorcylate degradation I in an organism or community that the file does not name
Subsystem of ecoli_k12-draft (kshitijtandon/fisabio-gapseq-workshop), a genome-scale metabolic model of an organism or community that the file does not name. It holds 3 reactions and 8 genes.

1. 3-oxoadipate:NAD+ oxidoreductase, EC 1.3.1.32
   H+ + NADH + Maleylacetate => NAD + 3-Oxoadipate  (cytosol)
   Genes: NP_414846.1 or NP_415816.1 or NP_415903.4 or NP_415933.1 or NP_415961.1 or NP_416042.2 or NP_417147.1 or NP_418045.4

2. 3-oxoadipate:NADP+ oxidoreductase, EC 1.3.1.32
   H+ + NADPH + Maleylacetate => NADP + 3-Oxoadipate  (cytosol)
   Genes: NP_414846.1 or NP_415816.1 or NP_415903.4 or NP_415933.1 or NP_415961.1 or NP_416042.2 or NP_417147.1 or NP_418045.4

3. maleylacetate reductase, EC 1.3.1.32
   H+ + NADH + 5-Methylmaleylacetate => NAD + 2-Methyl-3-oxoadipate  (cytosol)
   Genes: NP_414846.1 or NP_415816.1 or NP_415903.4 or NP_415933.1 or NP_415961.1 or NP_416042.2 or NP_417147.1 or NP_418045.4

Genes: NP_414846.1, NP_415816.1, NP_415903.4, NP_415933.1, NP_415961.1, NP_416042.2, NP_417147.1, NP_418045.4